Gut microbiome atlas model msp_1382: D-Glutamine and D-glutamate metabolism
Organism: Clostridiales bacterium CIM:MAG 1534 (metagenomic species pangenome msp_1382)
3 reactions.
The model file names no subsystems; reactions are grouped by the subsystem or pathway that their identifiers have in BiGG, VMH, KEGG or MetaCyc, so a group may be only a fragment of its pathway.

- L-Glutamate <-> D-Glutamate in the cytosol. L-Glutamate racemase (EC 5.1.1.3), no gene assigned.
- ATP + D-Glutamate + UDP-N-acetylmuramoyl-L-alanine -> ADP + Phosphate + H+ + UDP-N-acetylmuramoyl-L-alanyl-D-glutamate in the cytosol. UDP-N-acetylmuramoyl-L-alanine:D-glutamate ligase(ADP-forming) (EC 6.3.2.9), no gene assigned.
- ATP + L-Alanine + UDP-MurNAc -> ADP + Phosphate + H+ + UDP-N-acetylmuramoyl-L-alanine in the cytosol. UDP-N-acetylmuramate:L-alanine ligase (ADP-forming) (EC 6.3.2.8), no gene assigned.